reduced_model_S26 (LewisLabUCSD/iCHO3K): TYROSINE METABOLISM
Organism: an organism or community that the file does not name
37 reactions and 43 genes.

1. 3,4-Dihydroxyphenylethyleneglycol:NAD+ oxidoreductase, EC 1.1.1.1
   H+ + NADH + 3,4-dihydroxymandelaldehyde <=> NAD+ + 3,4-dihydroxyphenylethyleneglycol  (cytosol)
   Genes: LOC100760081 or LOC100767633 or Adh5 or LOC100759594 or LOC100767061 or Adh7

2. 3,4-Dihydroxymandelaldehyde:NADP+ oxidoreductase, EC 1.2.1.5
   h2o + NADP+ + 3,4-dihydroxymandelaldehyde <=> 2 H+ + NADPH + 3,4-dihydroxymandelate  (cytosol)
   Genes: Aldh3b2 or LOC100755596 or LOC100756470 or LOC100757371

3. 3-Hydroxy-L-tyrosine carboxy-lyase, EC 4.1.1.28
   H+ + 3,4-dihydroxy-l-phenylalanine; L-Dopa => co2 + dopaminium(1+)  (cytosol)
   Genes: Ddc

4. 4-(2-Aminoethyl)-1,2-benzenediol:oxygen oxidoreductase(deaminating)(flavin-containing), EC 1.4.3.21, 1.4.3.4, 1.4.9.2
   h2o + o2 + dopaminium(1+) => ammonium + hydrogen peroxide + 3,4-dihydroxyphenylacetaldehyde  (cytosol)
   Genes: Aoc3 or LOC100771382 or Aoc2 or Maob or LOC100760815

5. 3,4-Dihydroxyphenylacetaldehyde:NAD+ oxidoreductase
   h2o + NAD+ + 3,4-dihydroxyphenylacetaldehyde => 2 H+ + NADH + 3-4-dihydroxyphenylacetate  (cytosol)
   Genes: Aldh1a3 or Aldh3b2 or LOC100756470 or LOC100757371 or LOC100755596

6. 3,4-Dihydroxyphenylacetate:amet O-methyltransferase, EC 2.1.1.6
   s-adenosyl-l-methionine + 3-4-dihydroxyphenylacetate => H+ + s-adenosyl-l-homocysteine + homovanillate  (cytosol)
   Genes: Comt

7. 3-Methoxy-4-hydroxyphenylacetaldehyde:NAD+ oxidoreductase, EC 1.2.1.5
   h2o + NAD+ + 3-methoxy-4-hydroxyphenylacetaldehyde <=> 2 H+ + NADH + homovanillate  (cytosol)
   Genes: Aldh1a3 or Aldh3b2 or LOC100756470 or LOC100757371 or LOC100755596

8. dopamine beta-monooxygenase, EC 1.14.17.1
   H+ + o2 + dopaminium(1+) + l-ascorbate => h2o + norepinephrine + dehydroascorbate  (cytosol)
   Genes: Moxd1 or Dbh

9. noradrenaline N-methyltransferase, EC 2.1.1.28
   s-adenosyl-l-methionine + norepinephrine => H+ + s-adenosyl-l-homocysteine + adrenaline  (cytosol)
   Genes: Pnmt

10. S-Adenosyl-L-methionine:catechol O-methyltransferase, EC 2.1.1.6
   s-adenosyl-l-methionine + adrenaline => H+ + s-adenosyl-l-homocysteine + metanephrine  (cytosol)
   Genes: Comtd1

11. S-Adenosyl-L-methionine:catechol O-methyltransferase, EC 2.1.1.6
   s-adenosyl-l-methionine + norepinephrine => H+ + s-adenosyl-l-homocysteine + l-normetanephrine  (cytosol)
   Genes: Comt or Comtd1

12. monoamine oxidase (L-Normetanephrine), EC 1.4.3.4
   h2o + o2 + l-normetanephrine => ammonium + hydrogen peroxide + 3-methoxy-4-hydroxyphenylglycolaldehyde  (cytosol)
   Genes: LOC100760815 or Maob

13. 3-Methoxy-4-hydroxyphenylglycolaldehyde:NAD+ oxidoreductase, EC 1.2.1.5
   h2o + NAD+ + 3-methoxy-4-hydroxyphenylglycolaldehyde => 2 H+ + NADH + 3-methoxy-4-hydroxymandelate  (cytosol)
   Genes: Aldh1a3 or Aldh3b2 or LOC100756470 or LOC100757371 or LOC100755596

14. Dopamine:amet O-methyltransferase, EC 2.1.1.6
   s-adenosyl-l-methionine + dopaminium(1+) => H+ + s-adenosyl-l-homocysteine + 3-methoxytyramine  (cytosol)
   Genes: Comt

15. 3-Methoxytyramine:oxygen oxidoreductase (deaminating), EC 1.4.3.4
   h2o + o2 + 3-methoxytyramine => ammonium + hydrogen peroxide + 3-methoxy-4-hydroxyphenylacetaldehyde  (cytosol)
   Genes: LOC100760815 or Maob

16. RE3095
   hydrogen peroxide + dopaminium(1+) <=> 2 h2o + dopamine o-quinone  (cytosol)
   Genes: Tpo or Prdx6

17. RE2296
   reduced glutathione + dopamine o-quinone <=> 5-s-glutathionyl-dopamine  (cytosol)
   Genes: LOC100750644

18. Dopamine 4-O-Glucuronidation
   udp-d-glucuronate + dopaminium(1+) => H+ + udp c9h11n2o12p2 + dopamine-4-o-glucuronide  (cytosol)
   Genes: (Chpf and Chsy1) or Chsy3 or Csgalnact2 or Csgalnact1

19. Dopamine 3-O-Glucuronidation
   udp-d-glucuronate + dopaminium(1+) => H+ + udp c9h11n2o12p2 + dopamine-3-o-glucuronide  (cytosol)
   Genes: (Chsy1 and Chpf) or (Chsy3 and Chpf) or Csgalnact1 or Csgalnact2

20. Gamma-Glutamyltransferase
   h2o + 5-s-glutathionyl-l-dopa <=> l-glutamate(1-) + 5-s-cysteinylglycine dopa  (extracellular space)
   Genes: Ggt5

21. Hydrogen peroxide synthesis (NADPH dependent), EC 1.6.3.1
   H+ + o2 + NADPH => hydrogen peroxide + NADP+  (cytosol)
   Genes: Duox2 or Duox1

22. Methylamine oxidase, EC 1.4.3.21, 1.4.3.6
   h2o + o2 + methylamine => ammonium + hydrogen peroxide + formaldehyde  (cytosol)
   Genes: Aoc3 or LOC100763954 or Aoc2 or LOC100771382

23. formaldehyde dehydrogenase, EC 1.1.1.284, 1.2.1.1
   NAD+ + reduced glutathione + formaldehyde <=> H+ + NADH + s-formylglutathione  (cytosol)
   Genes: Adh5

24. S-Formylglutathione hydralase
   h2o + s-formylglutathione => H+ + reduced glutathione + formate  (cytosol)
   Genes: Esd

25. RE1916
   reduced glutathione + l-dopaquinone <=> 5-s-glutathionyl-l-dopa  (cytosol)
   Genes: LOC100750644

26. 5, 6-Dihydroxyindole:Oxygen Oxidoreductase
   o2 + 2 5,6-Dihydroxyindole => 2 h2o + 2 indole-5,6-quinone  (cytosol)
   Genes: LOC100752294

27. tyrosine transaminase, EC 2.6.1.1, 2.6.1.5, 2.6.1.57
   2-oxoglutarate + l-tyrosine <=> l-glutamate(1-) + 3-(4-hydroxyphenyl)pyruvate  (cytosol)
   Genes: Got1 or Tat

28. 4-Hydroxyphenylpyruvate:oxygen oxidoreductase, EC 1.13.11.27
   o2 + 3-(4-hydroxyphenyl)pyruvate => co2 + homogentisate c8h7o4  (cytosol)
   Genes: Hpd

29. Homogentisate:oxygen 1,2-oxidoreductase (decyclizing), EC 1.13.11.5
   o2 + homogentisate c8h7o4 => H+ + 4 maleylacetoacetate c8h6o6  (cytosol)
   Genes: Hgd

30. Maleylacetoacetate Isomerase, EC 5.2.1.2
   4 maleylacetoacetate c8h6o6 => 4 fumarylacetoacetate c8h6o6  (cytosol)
   Genes: Gstz1

31. fumarylacetoacetase, EC 3.7.1.2
   h2o + 4 fumarylacetoacetate c8h6o6 => fumarate + H+ + acetoacetate  (cytosol)
   Genes: Fah

32. tyrosine transaminase, mitochondrial
   2-oxoglutarate + l-tyrosine <=> l-glutamate(1-) + 3-(4-hydroxyphenyl)pyruvate  (mitochondrion)
   Genes: Tat or Got2

33. Iodide:hydrogen-peroxide oxidoreductase 2, EC 1.11.1.8
   3-iodo-l-tyrosine + iodine c => H+ + iodide + 3,5-diiodo-l-tyrosine  (cytosol)
   Genes: Tpo

34. Iodide:hydrogen-peroxide oxidoreductase 3, EC 1.11.1.8
   hydrogen peroxide + 3-iodo-l-tyrosine + 3,5-diiodo-l-tyrosine => 2 h2o + 2-aminoacrylate + triiodothyronine  (cytosol)
   Genes: Tpo

35. Iodide:hydrogen-peroxide oxidoreductase 4, EC 1.11.1.8
   hydrogen peroxide + 2 3,5-diiodo-l-tyrosine => 2 h2o + 2-aminoacrylate + l-thyroxine  (cytosol)
   Genes: Tpo

36. thyroid peroxidase, EC 1.11.1.8
   2 H+ + hydrogen peroxide + 2 iodide => 2 h2o + iodine c  (cytosol)
   Genes: Tpo

37. Iodide:hydrogen-peroxide oxidoreductase, EC 1.11.1.8
   l-tyrosine + iodine c => H+ + iodide + 3-iodo-l-tyrosine  (cytosol)
   Genes: Tpo